Pyrimidine catabolism in Bacillus cereus AH1272
Subsystem of AGORA2 Bacillus cereus AH1272, a genome-scale metabolic model of Bacillus cereus AH1272, version 2.01. It holds 21 reactions and 29 genes.

- 2-Deoxy-5-hydroxymethylcytidine-5-diphosphate + ATP <=> 2-Deoxy-5-hydroxymethylcytidine-5-triphosphate + ADP in the cytosol. ATP:2-deoxy-5-hydroxymethylcytidine-5-diphosphate phosphotransferase, encoded by WP_000415879.1.
- cytosine + H2O + H+ => Ammonium + uracil in the cytosol. Cytosine Deaminase (EC 3.5.4.1), encoded by BCERE0029_RS21120. Rhea 20608; KEGG R00974; MetaNetX MNXR96927.
- phosphate + Uridine <=> alpha-D-Ribose 1-phosphate + uracil in the cytosol. Pyrimidine-Nucleoside Phosphorylase (Uracil) (EC 2.4.2.2, 2.4.2.3), encoded by BCERE0029_RS08860 or WP_001243089.1 or WP_001983022.1 or BCERE0029_RS18795. Rhea 24391; KEGG R01876; MetaNetX MNXR103377.
- cytosine + alpha-D-Ribose 1-phosphate <=> Cytidine + phosphate in the cytosol. pyrimidine nucleoside phosphorylase cytosine (EC 2.4.2.2), encoded by BCERE0029_RS08860 or WP_001243089.1 or WP_001983022.1 or BCERE0029_RS18795. MetaNetX MNXR4547.
- Cytidine + H2O + H+ => Ammonium + Uridine in the cytosol. Cytidine Deaminase (EC 3.5.4.5), encoded by (WP_000942287.1 or WP_000358534.1 or BCERE0029_RS08855 or BCERE0029_RS20490 or WP_001086292.1 or BCERE0029_RS13350) or BCERE0029_RS19695. Rhea 16072; KEGG R01878; MetaNetX MNXR97039.
- dCTP + 2 H2O => dUMP + Ammonium + Diphosphate in the cytosol. dCTP aminohydrolase (dUMP-forming), encoded by BCERE0029_RS20490 or BCERE0029_RS13350 or WP_001086292.1 or WP_000942287.1 or WP_000358534.1 or BCERE0029_RS08855. MetaNetX MNXR93919.
- dUMP + H2O => Deoxyuridine + phosphate in the cytosol. 5-Nucleotidase (dUMP) (EC 3.1.3.5, 3.1.3.89), encoded by BCERE0029_RS19195. Rhea 29358; KEGG R02102; MetaNetX MNXR102028.
- (S)-dihydroorotate + NAD+ => H+ + NADH + Orotate in the cytosol. NAD dependent dihydoorotic acid dehydrogenase, encoded by 526993.3.1760_10.peg or 526993.3.1761_11.peg.
- 5,6-dihydrouracil + H2O => N-carbamoyl-beta-alaninate + H+ in the cytosol. Dihydropyrimidinase (5, 6-Dihydrouracil) (EC 3.5.2.2), encoded by BCERE0029_RS10630 or BCERE0029_RS15735 or BCERE0029_RS25950. Rhea 16124; KEGG R02269; MetaNetX MNXR97432.
- dUTP + H2O => dUMP + H+ + Diphosphate in the cytosol. DUTP Diphosphatase (EC 3.6.1.-, 3.6.1.23, 3.6.1.9), encoded by WP_033656674.1 or BCERE0029_RS12760 or WP_000796259.1 or BCERE0029_RS03290 or BCERE0029_RS06515 or WP_001011952.1. Rhea 10251; KEGG R02100; MetaNetX MNXR97822.
- 5-Methylcytosine + H2O + H+ => Ammonium + Thymine in the cytosol. 5-Methylcytosine aminohydrolase (EC 3.5.4.1), encoded by BCERE0029_RS21120. MetaNetX MNXR83288.
- H+ + NADH + Thymine => 5,6-dihydrothymine + NAD+ in the cytosol. 5, 6-Dihydrothymine:NAD+ Oxidoreductase (EC 1.3.1.1), encoded by WP_000335159.1 or BCERE0029_RS13820. KEGG R01414; MetaNetX MNXR105323.
- 5,6-dihydrothymine + H2O => 3-Ureidoisobutyrate + H+ in the cytosol. Dihydropyrimidinase (Dihydrothymine) (EC 3.5.2.2), encoded by BCERE0029_RS25950 or BCERE0029_RS15735 or BCERE0029_RS10630. MetaNetX MNXR97433.
- H2O + UMP => phosphate + Uridine in the cytosol. 5-Nucleotidase (UMP) (EC 3.1.3.5), encoded by BCERE0029_RS19195. Rhea 29362; KEGG R00963; MetaNetX MNXR102032.
- CMP + H2O => Cytidine + phosphate in the cytosol. 5-Nucleotidase (CMP) (EC 3.1.3.5, 3.1.3.91), encoded by BCERE0029_RS19195. Rhea 29370; KEGG R00511; MetaNetX MNXR102034.
- dTMP + H2O => phosphate + Thymidine in the cytosol. 5-Nucleotidase (dTMP) (EC 3.1.3.35, 3.1.3.5, 3.1.3.89), encoded by BCERE0029_RS19195. Rhea 11083; KEGG R01569; MetaNetX MNXR102035.
- 5,6-dihydrouracil + NAD+ => H+ + NADH + uracil in the cytosol. 5, 6-Dihydrouracil:NAD+ Oxidoreductase (EC 1.3.1.1), encoded by WP_000335159.1 or BCERE0029_RS13820. MetaNetX MNXR5810.
- dCMP + H2O + H+ => dUMP + Ammonium in the cytosol. dCMP deaminase irreversible, encoded by BCERE0029_RS20365.
- Deoxycytidine + H2O + H+ => Deoxyuridine + Ammonium in the cytosol. Deoxycytidine Deaminase (EC 3.5.4.5), encoded by (BCERE0029_RS08855 or WP_000942287.1 or WP_000358534.1 or WP_001086292.1 or BCERE0029_RS13350 or BCERE0029_RS20490) or BCERE0029_RS19695. Rhea 13436; KEGG R02485; MetaNetX MNXR97207.
- dCMP + H2O => Deoxycytidine + phosphate in the cytosol. 5-Nucleotidase (dCMP) (EC 3.1.3.5, 3.1.3.89), encoded by BCERE0029_RS19195. Rhea 29366; KEGG R01664; MetaNetX MNXR102033.
- ATP + Deoxycytidine => ADP + dCMP + H+ in the cytosol. ATP:Deoxycitidine 5-Phosphotransferase (EC 2.7.1.74), encoded by WP_001053582.1. MetaNetX MNXR1459.